One subsystem of bin36.fa_assembly.RAST.mdl (vicru93/Community-scale-metabolic-modelling-in-AD), a genome-scale metabolic model of an organism or community that the file does not name: 12 reactions and 2 genes.
The model file names no subsystems; reactions are grouped by the subsystem or pathway that their identifiers have in BiGG, VMH, KEGG or MetaCyc, so a group may be only a fragment of its pathway.

1. (R)-3-Hydroxytetradecanoly-[acyl-carrier-protein]:UDP-N-acetyl-glucosamine 3-O-(3-hydroxytetradecanoyl)transferase, EC 2.3.1.129
   UDP-N-acetylglucosamine + H+ + HMA → UDP-3-O-(beta-hydroxymyristoyl)-N-acetylglucosamine + ACP  (cytosol)
   Genes: bin36.fa_assembly.RAST.CDS.1678 and bin36.fa_assembly.RAST.CDS.1678_mRNA

2. UDP-3-O-[(3R)-3-hydroxymyristoyl]-N-acetylglucosamine amidohydrolase, EC 3.5.1.108
   H2O + UDP-3-O-(beta-hydroxymyristoyl)-N-acetylglucosamine → Acetate + UDP-3-O-(beta-hydroxymyristoyl)-D-glucosamine  (cytosol)

3. (3R)-3-hydroxymyristoyl-[acyl-carrier protein]:UDP-3-O-[(3R)-3-hydroxymyristoyl]-alpha-D-glucosamine N-acetyltransferase, EC 2.3.1.191
   UDP-3-O-(beta-hydroxymyristoyl)-D-glucosamine + HMA → UDP-2,3-bis(3-hydroxytetradecanoyl)glucosamine + ACP  (cytosol)

4. UDP-2,3-bis(3-hydroxytetradecanoyl)glucosamine:2,3-bis-(3-hydroxytetradecanoyl)-alpha-D-glucosaminyl-1-phosphate 2,3-bis(3-hydroxytetradecanoyl)-glucosaminyltransferase, EC 2.4.1.182
   UDP-2,3-bis(3-hydroxytetradecanoyl)glucosamine + Lipid X → UDP + Lipid A disaccharide  (cytosol)

5. ATP:2,3,2',3'-tetrakis(3-hydroxytetradecanoyl)-D-glucosaminyl-beta-D-1,6-glucosaminyl-alpha-phosphate 4-O'-phosphotransferase, EC 2.7.1.130
   Lipid A disaccharide + ATP → Lipid IV(A) + ADP + H+  (cytosol)

6. CMP-3-deoxy-D-manno-oct-2-ulosonate:lipid IVA 3-deoxy-D-manno-oct-2-ulosonate transferase, EC 2.4.99.12
   CMP-KDO + Lipid IV(A) → CMP + H+ + KDO-lipid IV(A)  (cytosol)

7. CMP-3-deoxy-D-manno-oct-2-ulosonate:(KDO)-lipid IVA 3-deoxy-D-manno-oct-2-ulosonate transferase, EC 2.4.99.13
   KDO-lipid IV(A) + CMP-KDO → CMP + H+ + kdo2-lipid iva  (cytosol)

8. Endotoxin Synthesis (lauroyl transferase), EC 2.3.1.-, 2.3.1.241
   kdo2-lipid iva + Dodecanoyl-ACP → Lauroyl-KDO2-lipid IV(A) + ACP  (cytosol)

9. UDP-2,3-bis[(3R)-3-hydroxymyristoyl]-alpha-D-glucosamine 2,3-bis[(3R)-3-hydroxymyristoyl]-beta-D-glucosaminyl 1-phosphate phosphohydrolase, EC 3.6.1.54
   H2O + UDP-2,3-bis(3-hydroxytetradecanoyl)glucosamine → 2 H+ + UMP + Lipid X  (cytosol)

10. phosphoenolpyruvate:D-arabinose-5-phosphate C-(1-carboxyvinyl)transferase (phosphate-hydrolysing, 2-carboxy-2-oxoethyl-forming), EC 4.1.2.16, 2.5.1.55
   H2O + Phosphoenolpyruvate + D-Arabinose5-phosphate → 3-Deoxy-D-manno-octulosonate8-phosphate + Phosphate  (cytosol)

11. 3-Deoxy-D-manno-octulosonate-8-phosphate 8-phosphohydrolase, EC 3.1.3.45
   H2O + 3-Deoxy-D-manno-octulosonate8-phosphate → KDO + Phosphate  (cytosol)

12. CTP:3-deoxy-D-manno-octulosonate cytidylyltransferase, EC 2.7.7.38
   CTP + KDO → CMP-KDO + PPi + H+  (cytosol)

Genes: bin36.fa_assembly.RAST.CDS.1678, bin36.fa_assembly.RAST.CDS.1678_mRNA

Subsystem: Lipopolysaccharide biosynthesis